P1_H7 (Mvgnu/glyclact): Phosphonate and phosphinate metabolism
Organism: an organism or community that the file does not name
3 reactions and 1 gene.
The model file names no subsystems; reactions are grouped by the subsystem or pathway that their identifiers have in BiGG, VMH, KEGG or MetaCyc, so a group may be only a fragment of its pathway.

- 2-Aminoethylphosphonate + Pyruvate <-> L-Alanine + Phosphonoacetaldehyde + H+ in the cytosol. 2 aminoethylphosphonate pyruvate transaminase, no gene assigned.
- NADH + O2 + Phosphonoacetaldehyde <-> H2O + NAD+ + Phosphonoacetate in the cytosol. Phosphonoaldehyde dehydrogenase   NADH, no gene assigned.
- H2O + Phosphonoacetate -> Acetate + Phosphate in the cytosol. Phosphonoacetate hydrolase, encoded by HAJMIJPP_04266.